One subsystem of EMBL GEMs Rhodococcus erythropolis CCM2595, a genome-scale metabolic model of Rhodococcus erythropolis CCM2595: 19 reactions and 21 genes.
The model file names no subsystems; reactions are grouped by the subsystem or pathway that their identifiers have in BiGG, VMH, KEGG or MetaCyc, so a group may be only a fragment of its pathway.

reaction | equation | compartment | EC | gene rule | PMID
3-hydroxyisobutyryl-CoA hydrolase | H2O + (S)-3-Hydroxyisobutyryl-CoA => Coenzyme A + H+ + 3-Hydroxy-2-methylpropanoate | cytosol | 3.1.2.4 | - | -
3-hydroxyisobutyrate dehydrogenase | Nicotinamide adenine dinucleotide + 3-Hydroxy-2-methylpropanoate => H+ + Nicotinamide adenine dinucleotide - reduced + (S)-Methylmalonate semialdehyde | cytosol | 1.1.1.35 | WP_003941308.1 | -
Acetolactate synthase | H+ + 2 Pyruvate => (S)-2-Acetolactate + CO2 | cytosol | 2.2.1.6 | (WP_003944718.1 and WP_019747929.1) or (WP_003944718.1 and WP_024487861.1) | -
Acyl CoA dehydrogenase  isobutyryl CoA | O2 + 2 Isobutyryl-CoA => 2 H2O + 2 2-Methylprop-2-enoyl-CoA | cytosol | 1.3.99.2 | WP_019749417.1 or WP_020906879.1 | -
Dihydroxy-acid dehydratase (2,3-dihydroxy-3-methylbutanoate) | (R)-2,3-Dihydroxy-3-methylbutanoate => 3-Methyl-2-oxobutanoate + H2O | cytosol | 4.2.1.9 | WP_019744528.1 or WP_019747927.1 or WP_020970776.1 | -
2-isopropylmalate synthase | 3-Methyl-2-oxobutanoate + Acetyl-CoA + H2O => 3-Carboxy-3-hydroxy-4-methylpentanoate + Coenzyme A + H+ | cytosol | 2.3.3.13 | WP_019746565.1 or WP_020968575.1 | -
2-isopropylmalate hydratase | 2-Isopropylmaleate + H2O <=> 3-Carboxy-3-hydroxy-4-methylpentanoate | cytosol | 4.2.1.33 | WP_019747936.1 and WP_019747937.1 | -
Valine dehydrogenase | H2O + Nicotinamide adenine dinucleotide + L-Valine <=> 3-Methyl-2-oxobutanoate + H+ + Nicotinamide adenine dinucleotide - reduced + Ammonium | cytosol | 1.4.1.23, 1.4.1.9 | WP_007726076.1 | -
Valine transaminase | 2-Oxoglutarate + L-Valine <=> 3-Methyl-2-oxobutanoate + L-Glutamate | cytosol | 2.6.1.6 | WP_003941766.1 | -
Isoleucine transaminase | 2-Oxoglutarate + L-Isoleucine <=> (S)-3-Methyl-2-oxopentanoate + L-Glutamate | cytosol | 2.6.1.42 | WP_003941766.1 | -
Leucine transaminase | 2-Oxoglutarate + L-Leucine <=> 4-Methyl-2-oxopentanoate + L-Glutamate | cytosol | 2.6.1.67 | WP_003941766.1 | -
L leucine dehydrogenase | H2O + L-Leucine + Nicotinamide adenine dinucleotide <=> 4-Methyl-2-oxopentanoate + H+ + Nicotinamide adenine dinucleotide - reduced + Ammonium | cytosol | 1.4.1.9 | WP_007726076.1 | -
3-isopropylmalate dehydrogenase | 3-Carboxy-2-hydroxy-4-methylpentanoate + Nicotinamide adenine dinucleotide => 3-Carboxy-4-methyl-2-oxopentanoate + H+ + Nicotinamide adenine dinucleotide - reduced | cytosol | 1.1.1.85 | WP_020969310.1 | -
2-Oxo-4-methyl-3-carboxypentanoate decarboxylation | 3-Carboxy-4-methyl-2-oxopentanoate + H+ => 4-Methyl-2-oxopentanoate + CO2 | cytosol | 1.1.1.85 | none (spontaneous) | -
3-isopropylmalate dehydratase | 3-Carboxy-2-hydroxy-4-methylpentanoate <=> 2-Isopropylmaleate + H2O | cytosol | 4.2.1.33 | WP_019747936.1 and WP_019747937.1 | -
L-threonine deaminase | L-Threonine => 2-Oxobutanoate + Ammonium | cytosol | 4.3.1.19 | WP_019748851.1 or WP_020969096.1 or WP_020969363.1 or WP_020970265.1 | -
2-aceto-2-hydroxybutanoate synthase | 2-Oxobutanoate + H+ + Pyruvate => (S)-2-Aceto-2-hydroxybutanoate + CO2 | cytosol | 2.2.1.6 | - | -
Ketol-acid reductoisomerase (2-Acetolactate) | (S)-2-Aceto-2-hydroxybutanoate + H+ + Nicotinamide adenine dinucleotide phosphate - reduced <=> (R)-2,3-Dihydroxy-3-methylpentanoate + Nicotinamide adenine dinucleotide phosphate | cytosol | 1.1.1.86 | WP_020969309.1 | -
Dihydroxy-acid dehydratase (2,3-dihydroxy-3-methylpentanoate) | (R)-2,3-Dihydroxy-3-methylpentanoate => (S)-3-Methyl-2-oxopentanoate + H2O | cytosol | 4.2.1.9 | WP_019744528.1 or WP_019747927.1 | -

Subsystem: Valine, leucine, and isoleucine metabolism